One subsystem of Model Exported from COBRA Toolbox (hongzhonglu/yeast_GEM_multi_omics_analysis), a genome-scale metabolic model of Saccharomyces cerevisiae S288C: 30 reactions and 6 genes.

1. (1->3)-beta-D-glucan transport
   (1->3)-beta-D-glucan (s_0001) <-> (1->3)-beta-D-glucan (s_0002)  (cytoplasm)

2. ATP transport, cytoplasm-cell envelope
   ATP (s_0434) <-> ATP (s_2856)  (cytoplasm)

3. ADP transport, cytoplasm-cell envelope
   ADP (s_0394) <-> ADP (s_3324)  (cytoplasm)

4. H+ transport, cytoplasm-cell envelope
   H+ (s_0794) <-> H+ (s_0793)  (cytoplasm)

5. H2O transport, cytoplasm-cell envelope
   H2O (s_0803) <-> H2O (s_3449)  (cytoplasm)
   Genes: AQY2 or YLL053C or AQY1

6. phosphate transport, cytoplasm-cell envelope
   phosphate (s_1322) <-> phosphate (s_3536)  (cytoplasm)
   Genes: PHO87 or PHO90 or PHO84

7. palmitate transport, cell envelope-cytoplasm
   palmitate (s_3463) <-> palmitate (s_1286)  (cytoplasm)

8. palmitoleate transport, cell envelope-cytoplasm
   palmitoleate (s_3451) <-> palmitoleate (s_1293)  (cytoplasm)

9. stearate transport, cell envelope-cytoplasm
   stearate (s_3464) <-> stearate (s_1449)  (cytoplasm)

10. oleate transport, cell envelope-cytoplasm
   oleate (s_3459) <-> oleate (s_1260)  (cytoplasm)

11. icosanoyl-CoA transport, cell envelope-cytoplasm
   icosanoyl-CoA (s_2861) <-> icosanoyl-CoA (s_2878)  (cytoplasm)

12. docosanoyl-CoA transport, cell envelope-cytoplasm
   docosanoyl-CoA (s_2863) <-> docosanoyl-CoA (s_2880)  (cytoplasm)

13. tetracosanoyl-CoA transport, cell envelope-cytoplasm
   tetracosanoyl-CoA (s_2865) <-> tetracosanoyl-CoA (s_1479)  (cytoplasm)

14. hexacosanoyl-CoA transport, cell envelope-cytoplasm
   hexacosanoyl-CoA (s_2867) <-> hexacosanoyl-CoA (s_0816)  (cytoplasm)

15. 1-phosphatidyl-1D-myo-inositol 4,5-bisphosphate (1-16:0, 2-16:1) transport, cell envelope-cytoplasm
   1-phosphatidyl-1D-myo-inositol 4,5-bisphosphate (1-16:0, 2-16:1) (s_3408) <-> 1-phosphatidyl-1D-myo-inositol 4,5-bisphosphate (1-16:0, 2-16:1) (s_3496)  (cytoplasm)

16. 1-phosphatidyl-1D-myo-inositol 4,5-bisphosphate (1-16:1, 2-16:1) transport, cell envelope-cytoplasm
   1-phosphatidyl-1D-myo-inositol 4,5-bisphosphate (1-16:1, 2-16:1) (s_3409) <-> 1-phosphatidyl-1D-myo-inositol 4,5-bisphosphate (1-16:1, 2-16:1) (s_3499)  (cytoplasm)

17. 1-phosphatidyl-1D-myo-inositol 4,5-bisphosphate (1-18:0, 2-16:1) transport, cell envelope-cytoplasm
   1-phosphatidyl-1D-myo-inositol 4,5-bisphosphate (1-18:0, 2-16:1) (s_3410) <-> 1-phosphatidyl-1D-myo-inositol 4,5-bisphosphate (1-18:0, 2-16:1) (s_3501)  (cytoplasm)

18. 1-phosphatidyl-1D-myo-inositol 4,5-bisphosphate (1-18:1, 2-16:1) transport, cell envelope-cytoplasm
   1-phosphatidyl-1D-myo-inositol 4,5-bisphosphate (1-18:1, 2-16:1) (s_3411) <-> 1-phosphatidyl-1D-myo-inositol 4,5-bisphosphate (1-18:1, 2-16:1) (s_3503)  (cytoplasm)

19. 1-phosphatidyl-1D-myo-inositol 4,5-bisphosphate (1-16:0, 2-18:1) transport, cell envelope-cytoplasm
   1-phosphatidyl-1D-myo-inositol 4,5-bisphosphate (1-16:0, 2-18:1) (s_3412) <-> 1-phosphatidyl-1D-myo-inositol 4,5-bisphosphate (1-16:0, 2-18:1) (s_3505)  (cytoplasm)

20. 1-phosphatidyl-1D-myo-inositol 4,5-bisphosphate (1-16:1, 2-18:1) transport, cell envelope-cytoplasm
   1-phosphatidyl-1D-myo-inositol 4,5-bisphosphate (1-16:1, 2-18:1) (s_3413) <-> 1-phosphatidyl-1D-myo-inositol 4,5-bisphosphate (1-16:1, 2-18:1) (s_3507)  (cytoplasm)

21. 1-phosphatidyl-1D-myo-inositol 4,5-bisphosphate (1-18:0, 2-18:1) transport, cell envelope-cytoplasm
   1-phosphatidyl-1D-myo-inositol 4,5-bisphosphate (1-18:0, 2-18:1) (s_3414) <-> 1-phosphatidyl-1D-myo-inositol 4,5-bisphosphate (1-18:0, 2-18:1) (s_3509)  (cytoplasm)

22. 1-phosphatidyl-1D-myo-inositol 4,5-bisphosphate (1-18:1, 2-18:1) transport, cell envelope-cytoplasm
   1-phosphatidyl-1D-myo-inositol 4,5-bisphosphate (1-18:1, 2-18:1) (s_3415) <-> 1-phosphatidyl-1D-myo-inositol 4,5-bisphosphate (1-18:1, 2-18:1) (s_3511)  (cytoplasm)

23. 1-phosphatidyl-1D-myo-inositol 4-phosphate (1-16:0, 2-16:1) transport, cell envelope-cytoplasm
   1-phosphatidyl-1D-myo-inositol 4-phosphate (1-16:0, 2-16:1) (s_3325) <-> 1-phosphatidyl-1D-myo-inositol 4-phosphate (1-16:0, 2-16:1) (s_3576)  (cytoplasm)

24. 1-phosphatidyl-1D-myo-inositol 4-phosphate (1-16:1, 2-16:1) transport, cell envelope-cytoplasm
   1-phosphatidyl-1D-myo-inositol 4-phosphate (1-16:1, 2-16:1) (s_3327) <-> 1-phosphatidyl-1D-myo-inositol 4-phosphate (1-16:1, 2-16:1) (s_3577)  (cytoplasm)

25. 1-phosphatidyl-1D-myo-inositol 4-phosphate (1-18:0, 2-16:1) transport, cell envelope-cytoplasm
   1-phosphatidyl-1D-myo-inositol 4-phosphate (1-18:0, 2-16:1) (s_3329) <-> 1-phosphatidyl-1D-myo-inositol 4-phosphate (1-18:0, 2-16:1) (s_3578)  (cytoplasm)

26. 1-phosphatidyl-1D-myo-inositol 4-phosphate (1-18:1, 2-16:1) transport, cell envelope-cytoplasm
   1-phosphatidyl-1D-myo-inositol 4-phosphate (1-18:1, 2-16:1) (s_3331) <-> 1-phosphatidyl-1D-myo-inositol 4-phosphate (1-18:1, 2-16:1) (s_3579)  (cytoplasm)

27. 1-phosphatidyl-1D-myo-inositol 4-phosphate (1-16:0, 2-18:1) transport, cell envelope-cytoplasm
   1-phosphatidyl-1D-myo-inositol 4-phosphate (1-16:0, 2-18:1) (s_3333) <-> 1-phosphatidyl-1D-myo-inositol 4-phosphate (1-16:0, 2-18:1) (s_3580)  (cytoplasm)

28. 1-phosphatidyl-1D-myo-inositol 4-phosphate (1-16:1, 2-18:1) transport, cell envelope-cytoplasm
   1-phosphatidyl-1D-myo-inositol 4-phosphate (1-16:1, 2-18:1) (s_3335) <-> 1-phosphatidyl-1D-myo-inositol 4-phosphate (1-16:1, 2-18:1) (s_3581)  (cytoplasm)

29. 1-phosphatidyl-1D-myo-inositol 4-phosphate (1-18:0, 2-18:1) transport, cell envelope-cytoplasm
   1-phosphatidyl-1D-myo-inositol 4-phosphate (1-18:0, 2-18:1) (s_3337) <-> 1-phosphatidyl-1D-myo-inositol 4-phosphate (1-18:0, 2-18:1) (s_3582)  (cytoplasm)

30. 1-phosphatidyl-1D-myo-inositol 4-phosphate (1-18:1, 2-18:1) transport, cell envelope-cytoplasm
   1-phosphatidyl-1D-myo-inositol 4-phosphate (1-18:1, 2-18:1) (s_3339) <-> 1-phosphatidyl-1D-myo-inositol 4-phosphate (1-18:1, 2-18:1) (s_3583)  (cytoplasm)

Genes: AQY2, YLL053C, AQY1, PHO87, PHO90, PHO84

Subsystem: Transport [c, ce]